# Secondary Metabolites: Valine and L-Leucine Biosynthesis from Pyruvate (SMP0464047)

Organism: Aeromonas hydrophila subsp. hydrophila ATCC 7966
Category: Metabolite Pathway / Metabolic
Propagated by homology from SMP0000994

## Summary
The biosynthesis of Valine and L-leucine from pyruvic acid starts with pyruvic acid interacting with a hydrogen ion through a acetolactate synthase / acetohydroxybutanoate synthase resulting in a release of a carbon dioxide, a (S)-2-acetolactate. The latter compound then interacts with a hydrogen ion through a NADPH-driven acetohydroxy acid isomeroreductase resulting in the release of a NADP, a (R) 2,3-dihydroxy-3-methylvalerate. The latter compound is then dehydrated by a dihydroxy acid dehydratase resulting in the release of a water molecule an 3-methyl-2-oxovaleric acid. The 3-methyl-2-oxovaleric acid can produce an L-valine by interacting with a L-glutamic acid through a Valine Transaminase resulting in the release of a Oxoglutaric acid and a L-valine. The 3-methyl-2-oxovaleric acid then interacts with an acetyl-CoA and a water molecule through a 2-isopropylmalate synthase resulting in the release of a hydrogen ion, a Coenzyme A and a 2-Isopropylmalic acid. The isopropylimalic acid is then hydrated by interacting with a isopropylmalate isomerase resulting in a 3-isopropylmalate. This compound then interacts with an NAD driven 3-isopropylmalate dehydrogenase resulting in a NADH, a hydrogen ion and a 2-isopropyl-3-oxosuccinate. The latter compound then interacts with hydrogen ion spontaneously resulting in a carbon dioxide and a ketoleucine. The ketoleucine then interacts with a L-glutamic acid through a branched-chain amino-acid aminotransferase resulting in the oxoglutaric acid and L-leucine.